Pathway: Metabolic pathways - Pseudomonas chlororaphis PA23 (part 8 of 11)
KEGG pathway pch01100
Organism: Pseudomonas chlororaphis PA23 (Prokaryotes > Bacteria > other Gammaproteobacteria > Pseudomonas)
Genes are placed on KEGG's reference pathway by orthology. The organism may not use every step.

Further reactions
CoA <=> Acyl-carrier protein. CoA + Apo-[acyl-carrier protein] <=> Adenosine 3',5'-bisphosphate + Acyl-carrier protein (R01625, EC 2.7.8.7). Catalysed by enterobactin synthetase component D / holo-[acyl-carrier protein] synthase: EY04_13965, EY04_22685.
Acyl-carrier protein <=> Pantetheine 4'-phosphate. Acyl-carrier protein + H2O <=> Pantetheine 4'-phosphate + Apo-[acyl-carrier protein] (R01623, EC 3.1.4.14). Catalysed by acyl carrier protein phosphodiesterase: EY04_06135.
Pantetheine 4'-phosphate <=> Dephospho-CoA. Dephospho-CoA + H2O <=> Pantetheine 4'-phosphate + AMP (R03036, EC 3.6.1.9). Catalysed by nucleoside triphosphate diphosphatase: EY04_22560.
Acetoacetyl-CoA <=> Acetoacetate. Succinyl-CoA + Acetoacetate <=> Succinate + Acetoacetyl-CoA (R00410, EC 2.8.3.5). Catalysed by 3-oxoacid CoA-transferase subunit A: EY04_10695; 3-oxoacid CoA-transferase subunit B: EY04_10690.
Acetoacetyl-CoA <=> Acetoacetate. ATP + Acetoacetate + CoA <=> AMP + Diphosphate + Acetoacetyl-CoA (R01357, EC 6.2.1.16). Catalysed by acetoacetyl-CoA synthetase: EY04_18580.
Acetoacetyl-CoA <=> (S)-3-Hydroxybutanoyl-CoA. (S)-3-Hydroxybutanoyl-CoA + NADP+ <=> Acetoacetyl-CoA + NADPH + H+ (R01976, EC 1.1.1.157). Catalysed by 3-hydroxybutyryl-CoA dehydrogenase: EY04_10075, EY04_13935.
(S)-3-Hydroxybutanoyl-CoA <=> (R)-3-Hydroxybutanoyl-CoA (R03276, EC 5.1.2.3). Catalysed by 3-hydroxyacyl-CoA dehydrogenase / enoyl-CoA hydratase / 3-hydroxybutyryl-CoA epimerase: EY04_08805; 3-hydroxyacyl-CoA dehydrogenase / enoyl-CoA hydratase / 3-hydroxybutyryl-CoA epimerase / enoyl-CoA isomerase: fadB.
(R)-3-Hydroxybutanoyl-CoA <=> Poly-beta-hydroxybutyrate. n (R)-3-Hydroxybutanoyl-CoA <=> Poly-beta-hydroxybutyrate + n CoA (R04254, EC 2.3.1.304). Catalysed by poly[(R)-3-hydroxyalkanoate] polymerase subunit PhaC: EY04_01530, EY04_01540.
Crotonoyl-CoA <=> Butanoyl-CoA. Butanoyl-CoA + NAD+ <=> Crotonoyl-CoA + NADH + H+ (R01171, EC 1.3.1.44). Catalysed by enoyl-[acyl-carrier protein] reductase / trans-2-enoyl-CoA reductase (NAD+): EY04_12735.
3-Oxopropanoate <=> beta-Alanine. L-Alanine + 3-Oxopropanoate <=> Pyruvate + beta-Alanine (R00907, EC 2.6.1.18). Catalysed by beta-alanine--pyruvate transaminase: EY04_03020.
3-Oxopropanoate <=> beta-Alanine. beta-Alanine + 2-Oxoglutarate <=> 3-Oxopropanoate + L-Glutamate (R00908, EC 2.6.1.19). Catalysed by 4-aminobutyrate aminotransferase / (S)-3-amino-2-methylpropionate transaminase / 5-aminovalerate transaminase: EY04_15845, EY04_24895.
Propanoyl-CoA <=> Propanoyl phosphate. Propanoyl-CoA + Orthophosphate <=> Propanoyl phosphate + CoA (R00921, EC 2.3.1.8). Catalysed by phosphate acetyltransferase: EY04_04090.
Propanoyl-CoA <=> 2-Methylacetoacetyl-CoA. Propanoyl-CoA + Acetyl-CoA <=> CoA + 2-Methylacetoacetyl-CoA (R00927, EC 2.3.1.16). Catalysed by acetyl-CoA acyltransferase: fadA, EY04_21970.
Propanoyl-CoA <=> Enzyme N6-(S-propyldihydrolipoyl)lysine. Propanoyl-CoA + Enzyme N6-(dihydrolipoyl)lysine <=> CoA + Enzyme N6-(S-propyldihydrolipoyl)lysine (R10998, EC 2.3.1.168). Catalysed by 2-oxoisovalerate dehydrogenase E2 component (dihydrolipoyl transacylase): EY04_04285, EY04_11460.
Fumarate <=> L-Aspartate. L-Aspartate <=> Fumarate + Ammonia (R00490, EC 4.3.1.1). Catalysed by aspartate ammonia-lyase: aspA (EY04_29985).
L-Glutamate <=> L-Glutamine. L-Glutamine + H2O <=> L-Glutamate + Ammonia (R00256, EC 3.5.1.2, 3.5.1.38, 6.3.5.5). Catalysed by glutaminase: EY04_13780; carbamoyl-phosphate synthase large subunit: carB; carbamoyl-phosphate synthase small subunit: EY04_03500; glutamin-(asparagin-)ase: EY04_09895.
2-Oxoglutaramate <=> 2-Oxoglutarate. 2-Oxoglutaramate + H2O <=> 2-Oxoglutarate + Ammonia (R00269, EC 3.5.1.3). Catalysed by omega-amidase: EY04_25190.
L-Glutamate <=> D-Glutamate (R00260, EC 5.1.1.3). Catalysed by glutamate racemase: EY04_26085.
2-Oxoglutarate <=> L-Glutamate. 2 L-Glutamate + NADP+ <=> L-Glutamine + 2-Oxoglutarate + NADPH + H+ (R00114, EC 1.4.1.13). Catalysed by glutamate synthase (NADPH) large chain: gltB; glutamate synthase (NADPH) small chain: EY04_01640.
L-Glutamate <=> (S)-1-Pyrroline-5-carboxylate. (S)-1-Pyrroline-5-carboxylate + NAD+ + 2 H2O <=> L-Glutamate + NADH + H+ (R00707, EC 1.2.1.88). Catalysed by RHH-type transcriptional regulator, proline utilization regulon repressor / proline dehydrogenase / delta 1-pyrroline-5-carboxylate dehydrogenase: putA.
2-Oxoglutarate <=> L-Glutamate. L-Glutamate + NAD+ + H2O <=> 2-Oxoglutarate + Ammonia + NADH + H+ (R00243, EC 1.4.1.2). Catalysed by glutamate dehydrogenase: EY04_13245.
Glyoxylate <=> 2-Hydroxy-3-oxopropanoate. 2 Glyoxylate <=> 2-Hydroxy-3-oxopropanoate + CO2 (R00013, EC 4.1.1.47). Catalysed by tartronate-semialdehyde synthase: EY04_08010.
Glyoxylate <=> Glycolate. Glycolate + NADP+ <=> Glyoxylate + NADPH + H+ (R00465, EC 1.1.1.79). Catalysed by glyoxylate/hydroxypyruvate/2-ketogluconate reductase: EY04_04370; glyoxylate/hydroxypyruvate reductase: EY04_15850, EY04_21000.
(4R)-4-Hydroxy-2-oxoglutarate <=> L-erythro-4-Hydroxyglutamate. L-erythro-4-Hydroxyglutamate + 2-Oxoglutarate <=> (4R)-4-Hydroxy-2-oxoglutarate + L-Glutamate (R05052, EC 2.6.1.1). Catalysed by aspartate aminotransferase: EY04_07550.
L-erythro-4-Hydroxyglutamate <=> L-1-Pyrroline-3-hydroxy-5-carboxylate. L-1-Pyrroline-3-hydroxy-5-carboxylate + NAD+ + 2 H2O <=> L-erythro-4-Hydroxyglutamate + NADH + H+ (R04444, EC 1.2.1.88). Catalysed by RHH-type transcriptional regulator, proline utilization regulon repressor / proline dehydrogenase / delta 1-pyrroline-5-carboxylate dehydrogenase: putA.
L-erythro-4-Hydroxyglutamate <=> L-1-Pyrroline-3-hydroxy-5-carboxylate. L-1-Pyrroline-3-hydroxy-5-carboxylate + NADP+ + 2 H2O <=> L-erythro-4-Hydroxyglutamate + NADPH + H+ (R04445, EC 1.2.1.88). Catalysed by RHH-type transcriptional regulator, proline utilization regulon repressor / proline dehydrogenase / delta 1-pyrroline-5-carboxylate dehydrogenase: putA.
L-erythro-4-Hydroxyglutamate <=> L-4-Hydroxyglutamate semialdehyde. L-erythro-4-Hydroxyglutamate + NADH + H+ <=> L-4-Hydroxyglutamate semialdehyde + NAD+ + H2O (R05051, EC 1.2.1.88). Catalysed by RHH-type transcriptional regulator, proline utilization regulon repressor / proline dehydrogenase / delta 1-pyrroline-5-carboxylate dehydrogenase: putA.
Glyoxylate <=> Glycolate. Glycolate + Acceptor <=> Glyoxylate + Reduced acceptor (R00476, EC 1.1.99.14). Catalysed by glycolate dehydrogenase FAD-linked subunit: EY04_10370; glycolate dehydrogenase FAD-binding subunit: glcE; glycolate dehydrogenase iron-sulfur subunit: glcF.
Pyridoxine <=> Pyridoxine phosphate. ATP + Pyridoxine <=> ADP + Pyridoxine phosphate (R01909, EC 2.7.1.35). Catalysed by pyridoxine kinase: EY04_29830.
Hydroxypyruvate <=> 2-Hydroxy-3-oxopropanoate (R01394, EC 5.3.1.22). Catalysed by hydroxypyruvate isomerase: EY04_08005.
Glycine <=> L-Threonine. L-Threonine <=> Glycine + Acetaldehyde (R00751, EC 4.1.2.48). Catalysed by threonine aldolase: EY04_22860, EY04_31955.
Glycine <=> Hydrogen cyanide. Glycine + 2 Acceptor <=> Hydrogen cyanide + CO2 + 2 Reduced acceptor (R05704, EC 1.4.99.5). Catalysed by hydrogen cyanide synthase HcnA: EY04_11740; hydrogen cyanide synthase HcnB: EY04_11745; hydrogen cyanide synthase HcnC: EY04_11750.
Ammonia <=> Carbamoyl phosphate. ATP + Ammonia + HCO3- <=> ADP + Carbamoyl phosphate + H2O (R00150, EC 2.7.2.2). Catalysed by carbamate kinase: EY04_23505.
alpha-Aminopropiononitrile <=> Alanine. alpha-Aminopropiononitrile + 2 H2O <=> Alanine + Ammonia (R03542, EC 3.5.5.1). Catalysed by nitrilase: EY04_13750.
gamma-Amino-gamma-cyanobutanoate <=> Glutamate. gamma-Amino-gamma-cyanobutanoate + 2 H2O <=> Glutamate + Ammonia (R01887, EC 3.5.5.1). Catalysed by nitrilase: EY04_13750.
Oxaloacetate <=> Pyruvate. Oxaloacetate <=> Pyruvate + CO2 (R00217, EC 4.1.1.112). Catalysed by oxaloacetate decarboxylase: EY04_11210.
Acetate <=> Acetyl adenylate. ATP + Acetate <=> Diphosphate + Acetyl adenylate (R00316, EC 6.2.1.1). Catalysed by acetyl-CoA synthetase: EY04_14315, EY04_14765, EY04_22940, EY04_26760.
Acetyl adenylate <=> Acetyl-CoA. Acetyl adenylate + CoA <=> AMP + Acetyl-CoA (R00236, EC 6.2.1.1). Catalysed by acetyl-CoA synthetase: EY04_14315, EY04_14765, EY04_22940, EY04_26760.
Acetaldehyde <=> Acetate. Acetaldehyde + NAD+ + H2O <=> Acetate + NADH + H+ (R00710, EC 1.2.1.3). Catalysed by aldehyde dehydrogenase (NAD+): EY04_12280, EY04_15915; alcohol / (R,R)-butanediol / aldehyde dehydrogenase: EY04_14640.
Acetaldehyde <=> Acetate. Acetaldehyde + NADP+ + H2O <=> Acetate + NADPH + H+ (R00711, EC 1.2.1.-). Catalysed by aldehyde dehydrogenase: EY04_28270.
Acetaldehyde <=> Phosphonoacetaldehyde. Phosphonoacetaldehyde + H2O <=> Acetaldehyde + Orthophosphate (R00747, EC 3.11.1.1). Catalysed by phosphonoacetaldehyde hydrolase: EY04_19865.
D-Ribose 1,5-bisphosphate <=> 5-Phospho-alpha-D-ribose 1-diphosphate. D-Ribose 1,5-bisphosphate + ATP <=> 5-Phospho-alpha-D-ribose 1-diphosphate + ADP (R06836, EC 2.7.4.23). Catalysed by ribose 1,5-bisphosphokinase: EY04_22815.
Pyruvate <=> Acetyl-CoA. Pyruvate + CoA + NAD+ <=> Acetyl-CoA + CO2 + NADH + H+ (R00209, EC 1.2.1.104). Catalysed by pyruvate dehydrogenase E1 component subunit alpha: EY04_14770; pyruvate dehydrogenase E1 component subunit beta: EY04_14775; pyruvate dehydrogenase E1 component: aceE (EY04_01865); dihydrolipoyl dehydrogenase: EY04_08165, EY04_11455, EY04_29685; pyruvate dehydrogenase E2 component (dihydrolipoyllysine-residue acetyltransferase): EY04_01860, EY04_14780.
Pyruvate <=> (R)-Lactate. (R)-Lactate + Acceptor <=> Pyruvate + Reduced acceptor (R00297, EC 1.1.99.6). Catalysed by D-lactate dehydrogenase: EY04_03415.
Pyruvate <=> (R)-Lactate. (R)-Lactate + NAD+ <=> Pyruvate + NADH + H+ (R00704, EC 1.1.1.28). Catalysed by D-lactate dehydrogenase: EY04_22595.
Pyruvate <=> L-Cysteine. L-Cysteine + H2O <=> Hydrogen sulfide + Pyruvate + Ammonia (R00782, EC 4.4.1.1, 4.4.1.28). Catalysed by cystathionine gamma-lyase: EY04_08220; L-cysteine desulfidase: EY04_05890.
L-Cystine <=> Thiocysteine. L-Cystine + H2O <=> Pyruvate + Ammonia + Thiocysteine (R02408, EC 4.4.1.1). Catalysed by cystathionine gamma-lyase: EY04_08220.
L-Cysteate <=> 3-Sulfopyruvate. L-Cysteate + 2-Oxoglutarate <=> 3-Sulfopyruvate + L-Glutamate (R02433, EC 2.6.1.1). Catalysed by aspartate aminotransferase: EY04_07550.
D-Alanine <=> D-Alanyl-D-alanine. ATP + 2 D-Alanine <=> ADP + Orthophosphate + D-Alanyl-D-alanine (R01150, EC 6.3.2.4). Catalysed by D-alanine-D-alanine ligase: EY04_25645, EY04_26355.
Pyruvate <=> Mercaptopyruvate. Mercaptopyruvate + Thioredoxin <=> Hydrogen sulfide + Pyruvate + Thioredoxin disulfide (R03105, EC 2.8.1.2). Catalysed by thiosulfate/3-mercaptopyruvate sulfurtransferase: EY04_02085, EY04_31305.
L-Cysteine <=> D-Cysteine (R00903, EC 5.1.1.10). Catalysed by amino-acid racemase: EY04_13445.
D-Cysteine <=> Pyruvate. D-Cysteine + H2O <=> Hydrogen sulfide + Ammonia + Pyruvate (R01874, EC 4.4.1.15). Catalysed by D-cysteine desulfhydrase: EY04_00720.
3-Sulfinylpyruvate <=> 3-Sulfino-L-alanine. 3-Sulfino-L-alanine + 2-Oxoglutarate <=> 3-Sulfinylpyruvate + L-Glutamate (R02619, EC 2.6.1.1). Catalysed by aspartate aminotransferase: EY04_07550.
L-Cysteine + [Enzyme]-cysteine <=> [Enzyme]-S-sulfanylcysteine. [Enzyme]-cysteine + L-Cysteine <=> [Enzyme]-S-sulfanylcysteine + L-Alanine (R07460, EC 2.8.1.7). Catalysed by cysteine desulfurase: EY04_21090, EY04_25275.
Mercaptopyruvate <=> L-Cysteine. L-Cysteine + 2-Oxoglutarate <=> Mercaptopyruvate + Glutamate (R00896, EC 2.6.1.1). Catalysed by aspartate aminotransferase: EY04_07550.
Phosphoenolpyruvate <=> Pyruvate. Nucleoside triphosphate + Pyruvate <=> NDP + Phosphoenolpyruvate (R02320, EC 2.7.1.40). Catalysed by pyruvate kinase: EY04_07990, EY04_24455.
Oxaloacetate <=> L-Aspartate. L-Aspartate + H2O + Oxygen <=> Oxaloacetate + Ammonia + Hydrogen peroxide (R00357, EC 1.4.3.16). Catalysed by L-aspartate oxidase: EY04_06505.
Glyoxylate <=> Glycolate. Glycolate + NAD+ <=> Glyoxylate + NADH + H+ (R00717, EC 1.1.1.29). Catalysed by glycerate dehydrogenase: EY04_25945.
2-Oxoglutarate <=> Succinyl-CoA. 2-Oxoglutarate + CoA + NAD+ <=> Succinyl-CoA + CO2 + NADH + H+ (R08549, EC 1.2.1.105). Catalysed by 2-oxoglutarate dehydrogenase E1 component: EY04_08155; dihydrolipoyl dehydrogenase: EY04_08165, EY04_11455, EY04_29685; 2-oxoglutarate dehydrogenase E2 component (dihydrolipoamide succinyltransferase): EY04_08160.
D-Glutamate <=> D-Glutamine. D-Glutamine + H2O <=> D-Glutamate + Ammonia (R01579, EC 3.5.1.2, 3.5.1.38). Catalysed by glutaminase: EY04_13780; glutamin-(asparagin-)ase: EY04_09895.
L-Glutamine <=> D-Glutamine (R00579, EC 5.1.1.10). Catalysed by amino-acid racemase: EY04_13445.
(3S)-Citramalyl-CoA <=> Itaconyl-CoA. (3S)-Citramalyl-CoA <=> Itaconyl-CoA + H2O (R02491, EC 4.2.1.56). Catalysed by itaconyl-CoA hydratase / mesaconyl-C4 CoA hydratase: EY04_12145.
(3S)-Citramalyl-CoA <=> (S)-2-Methylmalate. Succinyl-CoA + (S)-2-Methylmalate <=> Succinate + (3S)-Citramalyl-CoA (R03154, EC 2.8.3.22). Catalysed by itaconate CoA-transferase: EY04_12160.
Long-chain acyl-[acyl-carrier protein] <=> 5'-Methylthioadenosine. Acyl-[acyl-carrier protein] + S-Adenosyl-L-methionine <=> Acyl-carrier protein + 5'-Methylthioadenosine + N-Acyl-L-homoserine lactone (R08940, EC 2.3.1.184). Catalysed by acyl homoserine lactone synthase: EY04_12065, EY04_26260.
5'-Methylthioadenosine <=> 5'-S-Methyl-5'-thioinosine. 5'-Methylthioadenosine + H2O <=> 5'-S-Methyl-5'-thioinosine + Ammonia (R09660, EC 3.5.4.31). Catalysed by 5-methylthioadenosine/S-adenosylhomocysteine deaminase: EY04_21900.
5'-S-Methyl-5'-thioinosine <=> S-Methyl-5-thio-D-ribose 1-phosphate. 5'-S-Methyl-5'-thioinosine + Orthophosphate <=> Hypoxanthine + S-Methyl-5-thio-D-ribose 1-phosphate (R09668, EC 2.4.2.44). Catalysed by 5'-methylthioinosine phosphorylase: EY04_09400.
Succinate semialdehyde <=> 2,4-Dihydroxyhept-2-enedioate. Succinate semialdehyde + Pyruvate <=> 2,4-Dihydroxyhept-2-enedioate (R01647, EC 4.1.2.52). Catalysed by 4-hydroxy-2-oxoheptanedioate aldolase: EY04_16765.
2-Methylpropanoyl-CoA <=> 2-Methylprop-2-enoyl-CoA. 2-Methylpropanoyl-CoA + Acceptor <=> 2-Methylprop-2-enoyl-CoA + Reduced acceptor (R02661, EC 1.3.8.1, 1.3.8.7). Catalysed by butyryl-CoA dehydrogenase: EY04_14330; acyl-CoA dehydrogenase: EY04_09175, EY04_12150, EY04_19710.
2-Methylprop-2-enoyl-CoA <=> (S)-3-Hydroxyisobutyryl-CoA. 2-Methylprop-2-enoyl-CoA + H2O <=> (S)-3-Hydroxyisobutyryl-CoA (R04224, EC 4.2.1.17). Catalysed by enoyl-CoA hydratase: EY04_13945, EY04_14335; 3-hydroxyacyl-CoA dehydrogenase / enoyl-CoA hydratase / 3-hydroxybutyryl-CoA epimerase: EY04_08805; 3-hydroxyacyl-CoA dehydrogenase / enoyl-CoA hydratase / 3-hydroxybutyryl-CoA epimerase / enoyl-CoA isomerase: fadB.
(S)-3-Hydroxyisobutyrate <=> (S)-Methylmalonate semialdehyde. (S)-3-Hydroxyisobutyrate + NAD+ <=> (S)-Methylmalonate semialdehyde + NADH + H+ (R05066, EC 1.1.1.31). Catalysed by 3-hydroxyisobutyrate dehydrogenase: EY04_03125.
(S)-Methylmalonate semialdehyde <=> Propanoyl-CoA. (S)-Methylmalonate semialdehyde + CoA + NAD+ <=> Propanoyl-CoA + CO2 + NADH + H+ (R00935, EC 1.2.1.27). Catalysed by malonate-semialdehyde dehydrogenase (acetylating) / methylmalonate-semialdehyde dehydrogenase: EY04_03025, EY04_03120, EY04_11795.
(S)-Methylmalonate semialdehyde <=> Methylmalonate. (S)-Methylmalonate semialdehyde + NAD+ + H2O <=> Methylmalonate + NADH + H+ (R03869, EC 1.2.1.3). Catalysed by aldehyde dehydrogenase (NAD+): EY04_12280, EY04_15915.
(S)-Methylmalonate semialdehyde <=> L-3-Aminoisobutanoate. L-Alanine + (S)-Methylmalonate semialdehyde <=> Pyruvate + L-3-Aminoisobutanoate (R04187, EC 2.6.1.18). Catalysed by beta-alanine--pyruvate transaminase: EY04_03020.
(S)-Methylmalonate semialdehyde <=> L-3-Aminoisobutanoate. L-3-Aminoisobutanoate + 2-Oxoglutarate <=> (S)-Methylmalonate semialdehyde + L-Glutamate (R04188, EC 2.6.1.22). Catalysed by 4-aminobutyrate aminotransferase / (S)-3-amino-2-methylpropionate transaminase / 5-aminovalerate transaminase: EY04_15845, EY04_24895.
2-Methylpropanoyl-CoA <=> [Dihydrolipoyllysine-residue (2-methylpropanoyl)transferase] S-(2-methylpropanoyl)dihydrolipoyllysine. 2-Methylpropanoyl-CoA + Enzyme N6-(dihydrolipoyl)lysine <=> CoA + [Dihydrolipoyllysine-residue (2-methylpropanoyl)transferase] S-(2-methylpropanoyl)dihydrolipoyllysine (R02662, EC 2.3.1.168). Catalysed by 2-oxoisovalerate dehydrogenase E2 component (dihydrolipoyl transacylase): EY04_04285, EY04_11460.
D-Phenylalanine <=> Phenylpyruvate. D-Phenylalanine + H2O + Quinone <=> Phenylpyruvate + Ammonia + Hydroquinone (R01374, EC 1.4.5.1). Catalysed by D-amino-acid dehydrogenase: EY04_30435, EY04_31580.
Phenylpyruvate <=> 2-Hydroxyphenylacetate. Phenylpyruvate + Oxygen <=> 2-Hydroxyphenylacetate + CO2 (R01372, EC 1.13.11.27). Catalysed by 4-hydroxyphenylpyruvate dioxygenase: EY04_16820.
2-Phenylacetamide <=> Phenylacetic acid. 2-Phenylacetamide + H2O <=> Phenylacetic acid + Ammonia (R02540, EC 3.5.1.4). Catalysed by amidase: EY04_06175, EY04_20570, EY04_25485.
Phenylacetic acid <=> Phenylacetaldehyde. Phenylacetaldehyde + NAD+ + H2O <=> Phenylacetic acid + NADH + H+ (R02536, EC 1.2.1.39). Catalysed by phenylacetaldehyde dehydrogenase: EY04_16160, EY04_20920.
L-Phenylalanine <=> N-Acetyl-L-phenylalanine. Acetyl-CoA + L-Phenylalanine <=> CoA + N-Acetyl-L-phenylalanine (R00693, EC 2.3.1.53). Catalysed by L-phenylalanine/L-methionine N-acetyltransferase: EY04_13440.
L-Phenylalanine <=> 2-Phenylacetamide. L-Phenylalanine + Oxygen <=> 2-Phenylacetamide + CO2 (R00698, EC 1.11.1.21). Catalysed by catalase-peroxidase: EY04_20520.
L-Phenylalanine <=> L-Tyrosine. Tetrahydrobiopterin + L-Phenylalanine + Oxygen <=> Dihydrobiopterin + L-Tyrosine + H2O (R01795, EC 1.14.16.1). Catalysed by phenylalanine-4-hydroxylase: phhA (EY04_07560).
L-Tyrosine + 3,4-Dihydroxy-L-phenylalanine <=> Dopaquinone. 3,4-Dihydroxy-L-phenylalanine + L-Tyrosine + Oxygen <=> Dopaquinone + 3,4-Dihydroxy-L-phenylalanine + H2O (R02078, EC 1.14.18.1). Catalysed by tyrosinase: EY04_12235.
4-Hydroxyphenylacetaldehyde <=> 4-Hydroxyphenylacetate. 4-Hydroxyphenylacetaldehyde + NAD+ + H2O <=> 4-Hydroxyphenylacetate + NADH + H+ (R02695, EC 1.2.1.39). Catalysed by phenylacetaldehyde dehydrogenase: EY04_16160, EY04_20920.
4-Hydroxyphenylacetate <=> 3,4-Dihydroxyphenylacetate. 4-Hydroxyphenylacetate + Oxygen + NADH + H+ <=> 3,4-Dihydroxyphenylacetate + NAD+ + H2O (R02698, EC 1.14.14.9). Catalysed by 4-hydroxyphenylacetate 3-monooxygenase: EY04_16655, EY04_26305; flavin reductase (NADH): EY04_16660.
Mandelonitrile <=> Prunasin. Prunasin + H2O <=> Mandelonitrile + D-Glucose (R02558, EC 3.2.1.21). Catalysed by beta-glucosidase: EY04_06195.
Prunasin <=> Amygdalin. Prunasin + D-Glucose <=> Amygdalin + H2O (R02985, EC 3.2.1.21). Catalysed by beta-glucosidase: EY04_06195.
Quercetin <=> Isoquercitrin. Isoquercitrin + H2O <=> Quercetin + beta-D-Glucose (R13065, EC 3.2.1.21). Catalysed by beta-glucosidase: EY04_06195.
Feruloyl-CoA <=> 4-Hydroxy-3-methoxyphenyl-beta-hydroxypropanoyl-CoA. Feruloyl-CoA + H2O <=> 4-Hydroxy-3-methoxyphenyl-beta-hydroxypropanoyl-CoA (R05772, EC 4.1.2.61). Catalysed by feruloyl-CoA hydratase/lyase: EY04_17960.
4-Hydroxy-3-methoxyphenyl-beta-hydroxypropanoyl-CoA <=> 4-Hydroxy-3-methoxy-benzaldehyde. 4-Hydroxy-3-methoxyphenyl-beta-hydroxypropanoyl-CoA <=> 4-Hydroxy-3-methoxy-benzaldehyde + Acetyl-CoA (R05773, EC 4.1.2.61). Catalysed by feruloyl-CoA hydratase/lyase: EY04_17960.
4-Hydroxy-3-methoxy-benzaldehyde <=> Vanillate. 4-Hydroxy-3-methoxy-benzaldehyde + NAD+ + H2O <=> Vanillate + NADH + H+ (R05699, EC 1.2.1.67). Catalysed by vanillin dehydrogenase: EY04_17955.
Ferulate <=> Feruloyl-CoA. Ferulate + CoA + ATP <=> Feruloyl-CoA + Products of ATP breakdown (R05744, EC 6.2.1.34). Catalysed by trans-feruloyl-CoA synthase: EY04_17950.
4-Coumaryl alcohol <=> p-Hydroxyphenyl lignin (R04007, EC 1.11.1.21). Catalysed by catalase-peroxidase: EY04_20520.
Coniferyl alcohol <=> Guaiacyl lignin (R02596, EC 1.11.1.21). Catalysed by catalase-peroxidase: EY04_20520.
Sinapyl alcohol <=> Syringyl lignin (R03919, EC 1.11.1.21). Catalysed by catalase-peroxidase: EY04_20520.
Itaconate <=> Itaconyl-CoA. ATP + Itaconate + CoA <=> ADP + Orthophosphate + Itaconyl-CoA (R02404, EC 6.2.1.5). Catalysed by succinyl-CoA synthetase alpha subunit: EY04_08175; succinyl-CoA synthetase beta subunit: sucC.
Itaconate <=> Itaconyl-CoA. Succinyl-CoA + Itaconate <=> Succinate + Itaconyl-CoA (R02407, EC 2.8.3.-). Catalysed by itaconate CoA-transferase: EY04_12160.
Glycerone phosphate <=> Methylglyoxal. Glycerone phosphate <=> Methylglyoxal + Orthophosphate (R01016, EC 4.2.3.3). Catalysed by methylglyoxal synthase: EY04_23440.
2-Deoxy-5-keto-D-gluconic acid 6-phosphate <=> 2-Deoxy-5-keto-D-gluconic acid. 2-Deoxy-5-keto-D-gluconic acid + ATP <=> 2-Deoxy-5-keto-D-gluconic acid 6-phosphate + ADP (R05661, EC 2.7.1.92). Catalysed by 5-dehydro-2-deoxygluconokinase: EY04_11780.
GTP <=> GMP. GTP + H2O <=> GMP + Diphosphate (R00426, EC 3.6.1.9). Catalysed by nucleoside triphosphate diphosphatase: EY04_22560.
GTP <=> Guanosine 3'-diphosphate 5'-triphosphate. ATP + GTP <=> AMP + Guanosine 3'-diphosphate 5'-triphosphate (R00429, EC 2.7.6.5). Catalysed by GTP pyrophosphokinase: relA (EY04_22565); GTP diphosphokinase / guanosine-3',5'-bis(diphosphate) 3'-diphosphatase: EY04_30310.
Guanosine 3'-diphosphate 5'-triphosphate <=> Guanosine 3',5'-bis(diphosphate). Guanosine 3'-diphosphate 5'-triphosphate + H2O <=> Guanosine 3',5'-bis(diphosphate) + Orthophosphate (R03409, EC 3.6.1.11, 3.6.1.40). Catalysed by exopolyphosphatase / guanosine-5'-triphosphate,3'-diphosphate pyrophosphatase: EY04_10485, EY04_30755.
Guanosine 3',5'-bis(diphosphate) <=> GDP. Guanosine 3',5'-bis(diphosphate) + H2O <=> GDP + Diphosphate (R00336, EC 3.1.7.2). Catalysed by GTP diphosphokinase / guanosine-3',5'-bis(diphosphate) 3'-diphosphatase: EY04_30310.
GDP <=> GTP. GTP + Pyruvate <=> GDP + Phosphoenolpyruvate (R00430, EC 2.7.1.40). Catalysed by pyruvate kinase: EY04_07990, EY04_24455.
GTP <=> 3',5'-Cyclic GMP. GTP <=> 3',5'-Cyclic GMP + Diphosphate (R00434, EC 4.6.1.1). Catalysed by adenylate cyclase, class 1: EY04_30625.
Guanine <=> GMP. GMP + Diphosphate <=> Guanine + 5-Phospho-alpha-D-ribose 1-diphosphate (R01229, EC 2.4.2.22, 2.4.2.8). Catalysed by hypoxanthine phosphoribosyltransferase: EY04_26030; xanthine phosphoribosyltransferase: EY04_30465.
Xanthine <=> Xanthosine 5'-phosphate. Xanthosine 5'-phosphate + Diphosphate <=> Xanthine + 5-Phospho-alpha-D-ribose 1-diphosphate (R02142, EC 2.4.2.22, 2.4.2.8). Catalysed by hypoxanthine phosphoribosyltransferase: EY04_26030; xanthine phosphoribosyltransferase: EY04_30465.
Xanthosine 5'-phosphate <=> Xanthosine. Xanthosine 5'-phosphate + H2O <=> Xanthosine + Orthophosphate (R02719, EC 3.1.3.5). Catalysed by 5'-nucleotidase: EY04_21575; 5'/3'-nucleotidase: EY04_05355, EY04_20575.
Xanthosine <=> Xanthine. Xanthosine + Orthophosphate <=> Xanthine + alpha-D-Ribose 1-phosphate (R02297, EC 2.4.2.1). Catalysed by purine/pyrimidine-nucleoside phosphorylase: EY04_21295.
dGTP <=> dGMP. dGTP + H2O <=> dGMP + Diphosphate (R01855, EC 3.6.1.-). Catalysed by XTP/dITP diphosphohydrolase: EY04_31395.
dGTP <=> Deoxyguanosine. dGTP + H2O <=> Deoxyguanosine + Triphosphate (R01856, EC 3.1.5.1). Catalysed by dGTPase: EY04_21405.
Deoxyguanosine <=> dGMP. dGMP + H2O <=> Deoxyguanosine + Orthophosphate (R01968, EC 3.1.3.5). Catalysed by 5'-nucleotidase: EY04_21575; 5'/3'-nucleotidase: EY04_05355, EY04_20575.
GTP <=> dGTP. GTP + Formate <=> dGTP + CO2 + H2O (R11633, EC 1.1.98.6). Catalysed by ribonucleoside-triphosphate reductase (formate): EY04_17630.
Dihydrofolate <=> Folate. Dihydrofolate + NAD+ <=> Folate + NADH + H+ (R02235, EC 1.5.1.3). Catalysed by dihydrofolate reductase: EY04_31235.
Folate <=> Tetrahydrofolate. Tetrahydrofolate + 2 NAD+ <=> Folate + 2 NADH + 2 H+ (R00937, EC 1.5.1.3). Catalysed by dihydrofolate reductase: EY04_31235.
Tetrahydrofolate <=> 10-Formyltetrahydrofolate. 10-Formyltetrahydrofolate + H2O <=> Formate + Tetrahydrofolate (R00944, EC 3.5.1.10). Catalysed by formyltetrahydrofolate deformylase: EY04_24400, EY04_31990.
Folinic acid <=> 5,10-Methenyltetrahydrofolate. ATP + Folinic acid + H+ <=> ADP + Orthophosphate + 5,10-Methenyltetrahydrofolate (R02301, EC 6.3.3.2). Catalysed by 5-formyltetrahydrofolate cyclo-ligase: EY04_30860.
Tetrahydrofolate <=> 10-Formyltetrahydrofolate. L-Methionyl-tRNA + 10-Formyltetrahydrofolate <=> Tetrahydrofolate + N-Formylmethionyl-tRNA (R03940, EC 2.1.2.9). Catalysed by methionyl-tRNA formyltransferase: EY04_13215, EY04_22795, fmt (EY04_29385), EY04_30535.
Tetrahydrofolate <=> 5,10-Methenyltetrahydrofolate. 5'-Phosphoribosylglycinamide + 5,10-Methenyltetrahydrofolate + H2O <=> 5'-Phosphoribosyl-N-formylglycinamide + Tetrahydrofolate (R04326, EC 2.1.2.2). Catalysed by phosphoribosylglycinamide formyltransferase 1: EY04_22540.
Folate <=> Tetrahydrofolate. Tetrahydrofolate + 2 NADP+ <=> Folate + 2 NADPH + 2 H+ (R00940, EC 1.5.1.3). Catalysed by dihydrofolate reductase: EY04_31235.
Dihydrofolate <=> Folate. Dihydrofolate + NADP+ <=> Folate + NADPH + H+ (R02236, EC 1.5.1.3). Catalysed by dihydrofolate reductase: EY04_31235.
Thiosulfate <=> Sulfite. Thiosulfate + Cyanide ion <=> Sulfite + Thiocyanate (R01931, EC 2.8.1.1). Catalysed by thiosulfate/3-mercaptopyruvate sulfurtransferase: EY04_02085, EY04_31305; thiosulfate sulfurtransferase: EY04_32330.
P1,P4-Bis(5'-adenosyl)tetraphosphate <=> ADP. P1,P4-Bis(5'-adenosyl)tetraphosphate + H2O <=> 2 ADP (R00125, EC 3.6.1.41). Catalysed by bis(5'-nucleosyl)-tetraphosphatase (symmetrical): EY04_32335.
AMP <=> Adenine. AMP + H2O <=> Adenine + D-Ribose 5-phosphate (R00182, EC 3.2.2.4). Catalysed by AMP nucleosidase: EY04_28045; pyrimidine/purine-5'-nucleotide nucleosidase: EY04_11200.
Adenosine <=> Adenine. Adenosine + Orthophosphate <=> Adenine + alpha-D-Ribose 1-phosphate (R01561, EC 2.4.2.1). Catalysed by purine-nucleoside/S-methyl-5'-thioadenosine phosphorylase / adenosine deaminase: EY04_26345, EY04_26955; purine/pyrimidine-nucleoside phosphorylase: EY04_21295.
AMP <=> Adenine. AMP + Diphosphate <=> Adenine + 5-Phospho-alpha-D-ribose 1-diphosphate (R00190, EC 2.4.2.7). Catalysed by adenine phosphoribosyltransferase: EY04_09180.
ATP <=> AMP. ATP + H2O <=> AMP + Diphosphate (R00087, EC 3.6.1.9). Catalysed by nucleoside triphosphate diphosphatase: EY04_22560.
ATP <=> 3',5'-Cyclic AMP. ATP <=> 3',5'-Cyclic AMP + Diphosphate (R00089, EC 4.6.1.1). Catalysed by adenylate cyclase, class 1: EY04_30625.
3',5'-Cyclic AMP <=> AMP. 3',5'-Cyclic AMP + H2O <=> AMP (R00191, EC 3.1.4.53). Catalysed by 3',5'-cyclic-AMP phosphodiesterase: EY04_02035.
dATP <=> dADP. dATP + Pyruvate <=> dADP + Phosphoenolpyruvate (R01138, EC 2.7.1.40). Catalysed by pyruvate kinase: EY04_07990, EY04_24455.
dADP <=> dAMP. ATP + dAMP <=> ADP + dADP (R01547, EC 2.7.4.3). Catalysed by adenylate kinase: EY04_05075.
dAMP <=> Deoxyadenosine. dAMP + H2O <=> Deoxyadenosine + Orthophosphate (R02088, EC 3.1.3.5). Catalysed by 5'-nucleotidase: EY04_21575; 5'/3'-nucleotidase: EY04_05355, EY04_20575.
ATP <=> dATP. ATP + Formate <=> dATP + CO2 + H2O (R11634, EC 1.1.98.6). Catalysed by ribonucleoside-triphosphate reductase (formate): EY04_17630.
